Path2Models BMID000000141610: Limonene and pinene degradation
Organism: Yersinia pestis bv. Antiqua (strain Angola)
2 reactions and 2 genes.
The model assigns no subsystems; reactions are grouped by the KEGG pathway of their KEGG reaction, so a group may be only a fragment of its pathway. Arrows are two-way because the pipeline did not curate directions.

reaction | equation | compartment | EC | gene rule | PMID
MNXR4971_i: trans-2-Methyl-5-isopropylhexa-2,5-dienoyl-CoA hydro-lyase | 3-Hydroxy-2,6-dimethyl-5-methylene-heptanoyl-CoA <-> trans-2-Methyl-5-isopropylhexa-2,5-dienoyl-CoA + H2O | intracellular | 4.2.1.17 | YpAngola_A0382 or YpAngola_A1912 | -
MNXR1023_i: cis-2-Methyl-5-isopropylhexa-2,5-dienoyl-CoA hydro-lyase | 3-Hydroxy-2,6-dimethyl-5-methylene-heptanoyl-CoA <-> cis-2-Methyl-5-isopropylhexa-2,5-dienoyl-CoA + H2O | intracellular | 4.2.1.17 | YpAngola_A0382 or YpAngola_A1912 | -

Genes: YpAngola_A0382, YpAngola_A1912